D-Glutamine and D-glutamate metabolism in Salinibacter ruber (strain M8)
Subsystem of Path2Models BMID000000140285, a genome-scale metabolic model of Salinibacter ruber (strain M8). It holds 6 reactions and 13 genes.
The model assigns no subsystems; reactions are grouped by the KEGG pathway of their KEGG reaction, so a group may be only a fragment of its pathway. Arrows are two-way because the pipeline did not curate directions.

- H(+) + ADP + phosphate + UDP-N-acetylmuramoyl-L-alanyl-D-glutamate(4-) ⇌ UDP-N-acetylmuramoyl-L-alaninate(3-) + ATP + D-glutamate in the intracellular. UDP-N-acetylmuramoyl-L-alanine:D-glutamate ligase(ADP-forming) (EC 6.3.2.9), encoded by SRM_00644 or MetaCyc_GCIK_2714_MONOMER. KEGG R02783.
- L-glutamate ⇌ D-glutamate in the intracellular. glutamate racemase (EC 5.1.1.3), no gene assigned. KEGG R00260.
- H(+) + UDP-N-acetylmuramoyl-L-alaninate(3-) + ADP + phosphate ⇌ ATP + L-alanine zwitterion + UDP-N-acetyl-alpha-D-muramate in the intracellular. UDP-N-acetylmuramate:L-alanine ligase (ADP-forming) (EC 6.3.2.8), encoded by SRM_00646 or MetaCyc_GCIK_2712_MONOMER or MetaCyc_GCIK_2713_MONOMER. KEGG R03193.
- H2O + L-glutamine zwitterion ⇌ NH4(+) + L-glutamate in the intracellular. L-Glutamine amidohydrolase (EC 1.4.1.13, 1.4.7.1, 3.5.1.2, 3.5.1.38, 4.3.3.6, 6.3.5.4, 6.3.5.5), encoded by SRM_00461. KEGG R00256.
- H2O + NAD(+) + L-glutamate ⇌ H(+) + NADH(2-) + NH4(+) + 2-oxoglutarate in the intracellular. L-glutamate:NAD+ oxidoreductase (deaminating) (EC 1.4.1.2, 1.4.1.3, 1.4.1.4), encoded by SRM_00586 or SRM_02482 or SRM_01132 or SRM_01351 or SRM_01352. KEGG R00243.
- H2O + NADP(+) + L-glutamate ⇌ H(+) + NH4(+) + 2-oxoglutarate + NADPH in the intracellular. L-Glutamate:NADP+ oxidoreductase (deaminating) (EC 1.4.1.13, 1.4.1.2, 1.4.1.3, 1.4.1.4), encoded by SRM_00586 or SRM_02482 or SRM_01132 or SRM_01351 or SRM_01352 or MetaCyc_GCIK_2423_MONOMER or MetaCyc_GCIK_2422_MONOMER. KEGG R00248.